bin21_SPAdes_re-assembly_contigs.fa_assembly.RAST.mdl (vicru93/Community-scale-metabolic-modelling-in-AD): Glyoxylate and dicarboxylate metabolism
Organism: an organism or community that the file does not name
6 reactions and 6 genes.
The model file names no subsystems; reactions are grouped by the subsystem or pathway that their identifiers have in BiGG, VMH, KEGG or MetaCyc, so a group may be only a fragment of its pathway.

1. (3R)-3-Hydroxybutanoyl-CoA hydro-lyase, EC 4.2.1.55
   (R)-3-Hydroxybutanoyl-CoA <=> H2O + Crotonyl-CoA  (cytosol)
   Genes: bin21_SPAdes_re-assembly_contigs.fa_assembly.RAST.CDS.118_mRNA and bin21_SPAdes_re-assembly_contigs.fa_assembly.RAST.CDS.118
   KEGG R03027; MetaNetX MNXR107898

2. (R)-Glycerate:NAD+ oxidoreductase, EC 1.1.1.60
   NAD + Glycerate <=> NADH + H+ + Tartronate semialdehyde  (cytosol)
   Genes: bin21_SPAdes_re-assembly_contigs.fa_assembly.RAST.CDS.1317 and bin21_SPAdes_re-assembly_contigs.fa_assembly.RAST.CDS.1317_mRNA
   Rhea 18848; KEGG R01745; MetaNetX MNXR100682, MNXR141901

3. (R)-Glycerate:NADP+ oxidoreductase, EC 1.1.1.60
   NADP + Glycerate <=> NADPH + H+ + Tartronate semialdehyde  (cytosol)
   Genes: bin21_SPAdes_re-assembly_contigs.fa_assembly.RAST.CDS.1317 and bin21_SPAdes_re-assembly_contigs.fa_assembly.RAST.CDS.1317_mRNA
   Rhea 18844; KEGG R01747; MetaNetX MNXR107151, MNXR141902

4. aldehyde dehydrogenase (glyoxylate, NAD)
   H2O + NAD + Glyoxalate <=> NADH + 2 H+ + Oxalate  (cytosol)
   Genes: bin21_SPAdes_re-assembly_contigs.fa_assembly.RAST.CDS.1016 and bin21_SPAdes_re-assembly_contigs.fa_assembly.RAST.CDS.1016_mRNA
   MetaNetX MNXR100304

5. glycolaldehyde:NAD+ oxidoreductase, EC 1.2.1.21
   H2O + NAD + Glycolaldehyde => Glycolate + NADH + 2 H+  (cytosol)
   Rhea 20002, 20004; KEGG R01333; MetaNetX MNXR100060

6. 10-Formyltetrahydrofolate amidohydrolase, EC 3.5.1.10
   H2O + 10-Formyltetrahydrofolate => Formate + H+ + Tetrahydrofolate  (cytosol)
   Rhea 19836, 19834; KEGG R00944; MetaNetX MNXR139017